Pathway: beta-Alanine metabolism - Alkalihalobacillus sp. AL-G
KEGG pathway alkg00410
Organism: Alkalihalobacillus sp. AL-G (Prokaryotes > Bacteria > Bacilli > Alkalihalobacillus)
Genes are placed on KEGG's reference pathway by orthology. The organism may not use every step.
Only part of this genome's gene assignments is listed here.
Class: Metabolism > Metabolism of other amino acids

Reactions
- beta-Alanine => Pantothenate. ATP + (R)-Pantoate + beta-Alanine <=> AMP + Diphosphate + Pantothenate (R02473, EC 6.3.2.1). Catalysed by pantoate--beta-alanine ligase: panC (MOJ78_12190).
- L-Aspartate => beta-Alanine. L-Aspartate <=> beta-Alanine + CO2 (R00489, EC 4.1.1.11). Catalysed by aspartate 1-decarboxylase: panD (MOJ78_12185).
- 5,6-Dihydrouracil <=> Uracil. 5,6-Dihydrouracil + NAD+ <=> Uracil + NADH + H+ (R00977, EC 1.3.1.1). Catalysed by dihydropyrimidine dehydrogenase (NAD+) subunit PreA: preA (MOJ78_16420).
- 5,6-Dihydrouracil <=> 3-Ureidopropionate. 5,6-Dihydrouracil + H2O <=> 3-Ureidopropionate (R02269, EC 3.5.2.2). Catalysed by dihydropyrimidinase: hydA (MOJ78_16415).
- 3-Aminopropanal => beta-Alanine. 3-Aminopropanal + NAD+ + H2O <=> beta-Alanine + NADH + H+ (R00904, EC 1.2.1.3). Catalysed by aldehyde dehydrogenase (NAD+): MOJ78_03930, MOJ78_04330.
- 4-Aminobutyraldehyde => 4-Aminobutanoate. 4-Aminobutyraldehyde + NAD+ + H2O <=> 4-Aminobutanoate + NADH + H+ (R02549, EC 1.2.1.3). Catalysed by aldehyde dehydrogenase (NAD+): MOJ78_03930, MOJ78_04330.
